One subsystem of Parageobacillus_toebii_MAG_02_testmultiplegenomes (TheMEMOLab/SalmonMicrobialGenomeAtlas_SMGA), a genome-scale metabolic model of Parageobacillus toebii: 13 reactions and 14 genes.

reaction | equation | compartment | EC | gene rule | PMID
adenylsuccinate lyase | N6-(1,2-Dicarboxyethyl)-AMP <=> AMP + Fumarate | cytosol | 4.3.2.2 | Parageobacillus_toebii_MAG_02__testmultiplegenomes.RAST.CDS.2733 or Parageobacillus_toebii_MAG_02__testmultiplegenomes.RAST.CDS.2733 | -
adenylosuccinate lyase | (S)-2-[5-Amino-1-(5-phospho-D-ribosyl)imidazole-4-carboxamido]succinate <=> 5-Amino-1-(5-Phospho-D-ribosyl)imidazole-4-carboxamide + Fumarate | cytosol | 4.3.2.2 | Parageobacillus_toebii_MAG_02__testmultiplegenomes.RAST.CDS.2733 | -
Phosphoribosylaminoimidazolecarboxamide Formyltransferase | 10-Formyltetrahydrofolate + 5-Amino-1-(5-Phospho-D-ribosyl)imidazole-4-carboxamide <=> 5-Formamido-1-(5-phospho-D-ribosyl)imidazole-4-carboxamide + 5,6,7,8-Tetrahydrofolate | cytosol | 2.1.2.3 | Parageobacillus_toebii_MAG_02__testmultiplegenomes.RAST.CDS.2741 | -
IMP Cyclohydrolase | Water + IMP <=> 5-Formamido-1-(5-phospho-D-ribosyl)imidazole-4-carboxamide | cytosol | 2.1.2.3, 3.5.4.10 | Parageobacillus_toebii_MAG_02__testmultiplegenomes.RAST.CDS.2741 | -
1-(5-Phosphoribosyl)-5-amino-4-imidazolecarboxamide:pyrophosphate phosphoribosyltransferase | 5-Amino-4-imidazolecarboxyamide + 5-Phospho-alpha-D-ribose 1-diphosphate => 5-Amino-1-(5-Phospho-D-ribosyl)imidazole-4-carboxamide + proton + Diphosphate | cytosol | - | Parageobacillus_toebii_MAG_02__testmultiplegenomes.RAST.CDS.287 or Parageobacillus_toebii_MAG_02__testmultiplegenomes.RAST.CDS.1757 | -
phosphoribosylaminoimidazole carboxylase (mutase rxn) | 5-amino-1-(5-phospho-D-ribosyl)imidazole-4-carboxylate <=> 5-phosphoribosyl-5-carboxyaminoimidazole | cytosol | 5.4.99.18 | Parageobacillus_toebii_MAG_02__testmultiplegenomes.RAST.CDS.2731 | -
Glutamine Phosphoribosyldiphosphate Amidotransferase | L-glutamine + Water + 5-Phospho-alpha-D-ribose 1-diphosphate => L-glutamate + Diphosphate + 5-Phospho-beta-D-ribosylamine | cytosol | 2.4.2.14 | Parageobacillus_toebii_MAG_02__testmultiplegenomes.RAST.CDS.2738 | -
phosphoribosylglycinamide synthetase | ATP + Glycine + 5-Phospho-beta-D-ribosylamine => ADP + N1-(5-Phospho-D-ribosyl)glycinamide + proton + hydrogenphosphate | cytosol | - | Parageobacillus_toebii_MAG_02__testmultiplegenomes.RAST.CDS.2742 | -
phosphoribosylglycinamide formyltransferase, irreversible | 10-Formyltetrahydrofolate + N1-(5-Phospho-D-ribosyl)glycinamide => N2-Formyl-N1-(5-phospho-D-ribosyl)glycinamide + proton + 5,6,7,8-Tetrahydrofolate | cytosol | - | Parageobacillus_toebii_MAG_02__testmultiplegenomes.RAST.CDS.2740 | -
Phosphoribosylformylglycinamidine Synthase | ATP + N2-Formyl-N1-(5-phospho-D-ribosyl)glycinamide + L-glutamine + Water => ADP + 2-(Formamido)-N1-(5-phospho-D-ribosyl)acetamidine + L-glutamate + proton + hydrogenphosphate | cytosol | 6.3.5.3 | Parageobacillus_toebii_MAG_02__testmultiplegenomes.RAST.CDS.2735 and Parageobacillus_toebii_MAG_02__testmultiplegenomes.RAST.CDS.2737 and Parageobacillus_toebii_MAG_02__testmultiplegenomes.RAST.CDS.2736 | -
phosphoribosylaminoimidazole synthase | ATP + 2-(Formamido)-N1-(5-phospho-D-ribosyl)acetamidine => ADP + 5-amino-1-(5-phospho-D-ribosyl)imidazole + 2 proton + hydrogenphosphate | cytosol | 6.3.3.1 | Parageobacillus_toebii_MAG_02__testmultiplegenomes.RAST.CDS.2739 | -
phosphoribosylaminoimidazole carboxylase | 5-amino-1-(5-phospho-D-ribosyl)imidazole + ATP + Bicarbonate => 5-phosphoribosyl-5-carboxyaminoimidazole + ADP + proton + hydrogenphosphate | cytosol | 6.3.4.18 | Parageobacillus_toebii_MAG_02__testmultiplegenomes.RAST.CDS.2732 | -
phosphoribosylaminoimidazolesuccinocarboxamide synthase | 5-amino-1-(5-phospho-D-ribosyl)imidazole-4-carboxylate + L-aspartate + ATP => (S)-2-[5-Amino-1-(5-phospho-D-ribosyl)imidazole-4-carboxamido]succinate + ADP + proton + hydrogenphosphate | cytosol | 6.3.2.6 | Parageobacillus_toebii_MAG_02__testmultiplegenomes.RAST.CDS.2734 | -

Genes: Parageobacillus_toebii_MAG_02__testmultiplegenomes.RAST.CDS.2733, Parageobacillus_toebii_MAG_02__testmultiplegenomes.RAST.CDS.287, Parageobacillus_toebii_MAG_02__testmultiplegenomes.RAST.CDS.1757, Parageobacillus_toebii_MAG_02__testmultiplegenomes.RAST.CDS.2741, Parageobacillus_toebii_MAG_02__testmultiplegenomes.RAST.CDS.2732, Parageobacillus_toebii_MAG_02__testmultiplegenomes.RAST.CDS.2731, Parageobacillus_toebii_MAG_02__testmultiplegenomes.RAST.CDS.2740, Parageobacillus_toebii_MAG_02__testmultiplegenomes.RAST.CDS.2738, Parageobacillus_toebii_MAG_02__testmultiplegenomes.RAST.CDS.2742, Parageobacillus_toebii_MAG_02__testmultiplegenomes.RAST.CDS.2739, Parageobacillus_toebii_MAG_02__testmultiplegenomes.RAST.CDS.2734, Parageobacillus_toebii_MAG_02__testmultiplegenomes.RAST.CDS.2735, Parageobacillus_toebii_MAG_02__testmultiplegenomes.RAST.CDS.2737, Parageobacillus_toebii_MAG_02__testmultiplegenomes.RAST.CDS.2736

Subsystem: Purine synthesis